Prevotella_sp._TF2-5_[PrespTF25_FD]-draft (thh32/MiMiC2): L-arginine biosynthesis IV (archaebacteria)
Organism: Prevotella sp.
5 reactions and 5 genes.

- H2O + L-Glutamine => L-Glutamate + NH3 in the cytosol. L-Glutamine amidohydrolase (EC 6.3.5.5, 2.7.2.9), encoded by (scaffold00009_23704_26958 or scaffold00017_26440_29679) and scaffold00009_22604_23674.
- 2-Oxoglutarate + N-Acetylornithine <=> L-Glutamate + 2-Acetamido-5-oxopentanoate in the cytosol. N2-Acetyl-L-ornithine:2-oxoglutarate aminotransferase (EC 2.6.1.11, 2.6.1.69), encoded by scaffold00001_301454_302578.
- H2O + 2 ATP + L-Glutamine + H2CO3 => 2 H+ + 2 ADP + Phosphate + L-Glutamate + Carbamoylphosphate in the cytosol. hydrogen-carbonate:L-glutamine amido-ligase (ADP-forming, carbamate-phosphorylating) (EC 6.3.5.5, 2.7.2.9), encoded by (scaffold00009_23704_26958 or scaffold00017_26440_29679) and scaffold00009_22604_23674.
- ATP + L-Aspartate + Citrulline => 2 H+ + PPi + AMP + L-Argininosuccinate in the cytosol. L-Citrulline:L-aspartate ligase (AMP-forming) (EC 6.3.4.5), encoded by scaffold00001_294791_295936.
- 2 ATP + NH3 + H2CO3 => 2 H+ + 2 ADP + Phosphate + Carbamoylphosphate in the cytosol. rxn07456 (EC 6.3.5.5, 2.7.2.9), encoded by (scaffold00009_23704_26958 or scaffold00017_26440_29679) and scaffold00009_22604_23674.

Genes: scaffold00009_23704_26958, scaffold00017_26440_29679, scaffold00009_22604_23674, scaffold00001_294791_295936, scaffold00001_301454_302578